Metabolic pathways - Melissococcus plutonius ATCC 35311 (part 1 of 4)
KEGG pathway mps01100
Organism: Melissococcus plutonius ATCC 35311 (Prokaryotes > Bacteria > Bacilli > Melissococcus)
Projected from a reference pathway through KEGG orthologs, so not all of it need apply to this organism.
Class: Pathway map

## Fatty acid biosynthesis, elongation (module M00083, complete in this genome)
1) Acetyl-[acyl-carrier protein] + Malonyl-[acyl-carrier protein] <=> Acetoacetyl-[acp]. Acetyl-[acyl-carrier protein] + Malonyl-[acyl-carrier protein] <=> Acetoacetyl-[acp] + CO2 + Acyl-carrier protein (R04355, EC 2.3.1.179). Catalysed by 3-oxoacyl-[acyl-carrier-protein] synthase II: MPTP_0110, MPTP_0573.
2) Acetoacetyl-[acp] <=> (3R)-3-Hydroxybutanoyl-[acyl-carrier protein]. (3R)-3-Hydroxybutanoyl-[acyl-carrier protein] + NADP+ <=> Acetoacetyl-[acp] + NADPH + H+ (R04533, EC 1.1.1.100). Catalysed by 3-oxoacyl-[acyl-carrier protein] reductase: MPTP_0572, MPTP_0911.
3) (3R)-3-Hydroxybutanoyl-[acyl-carrier protein] <=> But-2-enoyl-[acyl-carrier protein]. (3R)-3-Hydroxybutanoyl-[acyl-carrier protein] <=> But-2-enoyl-[acyl-carrier protein] + H2O (R04428, EC 4.2.1.59). Catalysed by 3-hydroxyacyl-[acyl-carrier-protein] dehydratase: MPTP_0111, MPTP_0575.
4) But-2-enoyl-[acyl-carrier protein] <=> Butyryl-[acp]. Butyryl-[acp] + NAD+ <=> But-2-enoyl-[acyl-carrier protein] + NADH + H+ (R04429, EC 1.3.1.9). Catalysed by enoyl-[acyl-carrier protein] reductase I: MPTP_0109. Alternatively: Butyryl-[acp] + NADP+ <=> But-2-enoyl-[acyl-carrier protein] + NADPH + H+ (R04430, EC 1.3.1.10). Catalysed by enoyl-[acyl-carrier protein] reductase I: MPTP_0109.
5) Butyryl-[acp] + Malonyl-[acyl-carrier protein] <=> 3-Oxohexanoyl-[acp]. Butyryl-[acp] + Malonyl-[acyl-carrier protein] <=> 3-Oxohexanoyl-[acp] + CO2 + Acyl-carrier protein (R04952, EC 2.3.1.179). Catalysed by 3-oxoacyl-[acyl-carrier-protein] synthase II: MPTP_0110, MPTP_0573.
6) 3-Oxohexanoyl-[acp] <=> (3R)-3-Hydroxyhexanoyl-[acyl-carrier protein]. (3R)-3-Hydroxyhexanoyl-[acyl-carrier protein] + NADP+ <=> 3-Oxohexanoyl-[acp] + NADPH + H+ (R04953, EC 1.1.1.100). Catalysed by 3-oxoacyl-[acyl-carrier protein] reductase: MPTP_0572, MPTP_0911.
7) (3R)-3-Hydroxyhexanoyl-[acyl-carrier protein] <=> trans-Hex-2-enoyl-[acp]. (3R)-3-Hydroxyhexanoyl-[acyl-carrier protein] <=> trans-Hex-2-enoyl-[acp] + H2O (R04954, EC 4.2.1.59). Catalysed by 3-hydroxyacyl-[acyl-carrier-protein] dehydratase: MPTP_0111, MPTP_0575.
8) trans-Hex-2-enoyl-[acp] <=> Hexanoyl-[acp]. Hexanoyl-[acp] + NAD+ <=> trans-Hex-2-enoyl-[acp] + NADH + H+ (R04955, EC 1.3.1.9). Catalysed by enoyl-[acyl-carrier protein] reductase I: MPTP_0109. Alternatively: Hexanoyl-[acp] + NADP+ <=> trans-Hex-2-enoyl-[acp] + NADPH + H+ (R04956, EC 1.3.1.10). Catalysed by enoyl-[acyl-carrier protein] reductase I: MPTP_0109.
9) Hexanoyl-[acp] + Malonyl-[acyl-carrier protein] <=> 3-Oxooctanoyl-[acp]. Hexanoyl-[acp] + Malonyl-[acyl-carrier protein] <=> 3-Oxooctanoyl-[acp] + CO2 + Acyl-carrier protein (R04957, EC 2.3.1.179). Catalysed by 3-oxoacyl-[acyl-carrier-protein] synthase II: MPTP_0110, MPTP_0573.
10) 3-Oxooctanoyl-[acp] <=> (3R)-3-Hydroxyoctanoyl-[acyl-carrier protein]. (3R)-3-Hydroxyoctanoyl-[acyl-carrier protein] + NADP+ <=> 3-Oxooctanoyl-[acp] + NADPH + H+ (R04536, EC 1.1.1.100). Catalysed by 3-oxoacyl-[acyl-carrier protein] reductase: MPTP_0572, MPTP_0911.
11) (3R)-3-Hydroxyoctanoyl-[acyl-carrier protein] <=> trans-Oct-2-enoyl-[acp]. (3R)-3-Hydroxyoctanoyl-[acyl-carrier protein] <=> trans-Oct-2-enoyl-[acp] + H2O (R04537, EC 4.2.1.59). Catalysed by 3-hydroxyacyl-[acyl-carrier-protein] dehydratase: MPTP_0111, MPTP_0575.
12) trans-Oct-2-enoyl-[acp] <=> Octanoyl-[acp]. Octanoyl-[acp] + NAD+ <=> trans-Oct-2-enoyl-[acp] + NADH + H+ (R04958, EC 1.3.1.9). Catalysed by enoyl-[acyl-carrier protein] reductase I: MPTP_0109. Alternatively: Octanoyl-[acp] + NADP+ <=> trans-Oct-2-enoyl-[acp] + NADPH + H+ (R04959, EC 1.3.1.10). Catalysed by enoyl-[acyl-carrier protein] reductase I: MPTP_0109.
13) Octanoyl-[acp] + Malonyl-[acyl-carrier protein] <=> 3-Oxodecanoyl-[acp]. Octanoyl-[acp] + Malonyl-[acyl-carrier protein] <=> 3-Oxodecanoyl-[acp] + CO2 + Acyl-carrier protein (R04960, EC 2.3.1.179). Catalysed by 3-oxoacyl-[acyl-carrier-protein] synthase II: MPTP_0110, MPTP_0573.
14) 3-Oxodecanoyl-[acp] <=> (3R)-3-Hydroxydecanoyl-[acyl-carrier protein]. (3R)-3-Hydroxydecanoyl-[acyl-carrier protein] + NADP+ <=> 3-Oxodecanoyl-[acp] + NADPH (R04534, EC 1.1.1.100). Catalysed by 3-oxoacyl-[acyl-carrier protein] reductase: MPTP_0572, MPTP_0911.
15) (3R)-3-Hydroxydecanoyl-[acyl-carrier protein] <=> trans-Dec-2-enoyl-[acp]. (3R)-3-Hydroxydecanoyl-[acyl-carrier protein] <=> trans-Dec-2-enoyl-[acp] + H2O (R04535, EC 4.2.1.59). Catalysed by 3-hydroxyacyl-[acyl-carrier-protein] dehydratase: MPTP_0111, MPTP_0575.
16) trans-Dec-2-enoyl-[acp] <=> Decanoyl-[acp]. Decanoyl-[acp] + NAD+ <=> trans-Dec-2-enoyl-[acp] + NADH + H+ (R04961, EC 1.3.1.9). Catalysed by enoyl-[acyl-carrier protein] reductase I: MPTP_0109. Alternatively: Decanoyl-[acp] + NADP+ <=> trans-Dec-2-enoyl-[acp] + NADPH + H+ (R04962, EC 1.3.1.10). Catalysed by enoyl-[acyl-carrier protein] reductase I: MPTP_0109.
17) Decanoyl-[acp] + Malonyl-[acyl-carrier protein] <=> 3-Oxododecanoyl-[acp]. Decanoyl-[acp] + Malonyl-[acyl-carrier protein] <=> 3-Oxododecanoyl-[acp] + CO2 + Acyl-carrier protein (R04963, EC 2.3.1.179). Catalysed by 3-oxoacyl-[acyl-carrier-protein] synthase II: MPTP_0110, MPTP_0573.
18) 3-Oxododecanoyl-[acp] <=> (3R)-3-Hydroxydodecanoyl-[acyl-carrier protein]. (3R)-3-Hydroxydodecanoyl-[acyl-carrier protein] + NADP+ <=> 3-Oxododecanoyl-[acp] + NADPH + H+ (R04964, EC 1.1.1.100). Catalysed by 3-oxoacyl-[acyl-carrier protein] reductase: MPTP_0572, MPTP_0911.
19) (3R)-3-Hydroxydodecanoyl-[acyl-carrier protein] <=> trans-Dodec-2-enoyl-[acp]. (3R)-3-Hydroxydodecanoyl-[acyl-carrier protein] <=> trans-Dodec-2-enoyl-[acp] + H2O (R04965, EC 4.2.1.59). Catalysed by 3-hydroxyacyl-[acyl-carrier-protein] dehydratase: MPTP_0111, MPTP_0575.
20) trans-Dodec-2-enoyl-[acp] <=> Dodecanoyl-[acyl-carrier protein]. Dodecanoyl-[acyl-carrier protein] + NAD+ <=> trans-Dodec-2-enoyl-[acp] + NADH + H+ (R04724, EC 1.3.1.9). Catalysed by enoyl-[acyl-carrier protein] reductase I: MPTP_0109. Alternatively: Dodecanoyl-[acyl-carrier protein] + NADP+ <=> trans-Dodec-2-enoyl-[acp] + NADPH + H+ (R04725, EC 1.3.1.10). Catalysed by enoyl-[acyl-carrier protein] reductase I: MPTP_0109.
21) Dodecanoyl-[acyl-carrier protein] + Malonyl-[acyl-carrier protein] <=> 3-Oxotetradecanoyl-[acp]. Dodecanoyl-[acyl-carrier protein] + Malonyl-[acyl-carrier protein] <=> 3-Oxotetradecanoyl-[acp] + CO2 + Acyl-carrier protein (R04726, EC 2.3.1.179). Catalysed by 3-oxoacyl-[acyl-carrier-protein] synthase II: MPTP_0110, MPTP_0573.
22) 3-Oxotetradecanoyl-[acp] <=> (3R)-3-Hydroxytetradecanoyl-[acyl-carrier protein]. (3R)-3-Hydroxytetradecanoyl-[acyl-carrier protein] + NADP+ <=> 3-Oxotetradecanoyl-[acp] + NADPH + H+ (R04566, EC 1.1.1.100). Catalysed by 3-oxoacyl-[acyl-carrier protein] reductase: MPTP_0572, MPTP_0911.
23) (3R)-3-Hydroxytetradecanoyl-[acyl-carrier protein] <=> trans-Tetradec-2-enoyl-[acp]. (3R)-3-Hydroxytetradecanoyl-[acyl-carrier protein] <=> trans-Tetradec-2-enoyl-[acp] + H2O (R04568, EC 4.2.1.59). Catalysed by 3-hydroxyacyl-[acyl-carrier-protein] dehydratase: MPTP_0111, MPTP_0575.
24) trans-Tetradec-2-enoyl-[acp] <=> Tetradecanoyl-[acp]. Tetradecanoyl-[acp] + NAD+ <=> trans-Tetradec-2-enoyl-[acp] + NADH + H+ (R04966, EC 1.3.1.9). Catalysed by enoyl-[acyl-carrier protein] reductase I: MPTP_0109. Alternatively: Tetradecanoyl-[acp] + NADP+ <=> trans-Tetradec-2-enoyl-[acp] + NADPH + H+ (R04967, EC 1.3.1.10). Catalysed by enoyl-[acyl-carrier protein] reductase I: MPTP_0109.
25) Tetradecanoyl-[acp] + Malonyl-[acyl-carrier protein] <=> 3-Oxohexadecanoyl-[acp]. Tetradecanoyl-[acp] + Malonyl-[acyl-carrier protein] <=> 3-Oxohexadecanoyl-[acp] + CO2 + Acyl-carrier protein (R04968, EC 2.3.1.179). Catalysed by 3-oxoacyl-[acyl-carrier-protein] synthase II: MPTP_0110, MPTP_0573.
26) 3-Oxohexadecanoyl-[acp] <=> (3R)-3-Hydroxypalmitoyl-[acyl-carrier protein]. (3R)-3-Hydroxypalmitoyl-[acyl-carrier protein] + NADP+ <=> 3-Oxohexadecanoyl-[acp] + NADPH + H+ (R04543, EC 1.1.1.100). Catalysed by 3-oxoacyl-[acyl-carrier protein] reductase: MPTP_0572, MPTP_0911.
27) (3R)-3-Hydroxypalmitoyl-[acyl-carrier protein] <=> trans-Hexadec-2-enoyl-[acp]. (3R)-3-Hydroxypalmitoyl-[acyl-carrier protein] <=> trans-Hexadec-2-enoyl-[acp] + H2O (R04544, EC 4.2.1.59). Catalysed by 3-hydroxyacyl-[acyl-carrier-protein] dehydratase: MPTP_0111, MPTP_0575.
28) trans-Hexadec-2-enoyl-[acp] <=> Hexadecanoyl-[acp]. Hexadecanoyl-[acp] + NAD+ <=> trans-Hexadec-2-enoyl-[acp] + NADH + H+ (R04969, EC 1.3.1.9). Catalysed by enoyl-[acyl-carrier protein] reductase I: MPTP_0109. Alternatively: Hexadecanoyl-[acp] + NADP+ <=> trans-Hexadec-2-enoyl-[acp] + NADPH + H+ (R04970, EC 1.3.1.10). Catalysed by enoyl-[acyl-carrier protein] reductase I: MPTP_0109.

## De novo purine biosynthesis, PRPP + glutamine => IMP (module M00048, complete in this genome)
1) 5-Phospho-alpha-D-ribose 1-diphosphate + L-Glutamine <=> 5-Phosphoribosylamine. 5-Phosphoribosylamine + Diphosphate + L-Glutamate <=> L-Glutamine + 5-Phospho-alpha-D-ribose 1-diphosphate + H2O (R01072, EC 2.4.2.14). Catalysed by amidophosphoribosyltransferase: MPTP_1353.
2) 5-Phosphoribosylamine <=> 5'-Phosphoribosylglycinamide. ATP + 5-Phosphoribosylamine + Glycine <=> ADP + Orthophosphate + 5'-Phosphoribosylglycinamide (R04144, EC 6.3.4.13). Catalysed by phosphoribosylamine---glycine ligase: MPTP_1348.
3) 5'-Phosphoribosylglycinamide <=> 5'-Phosphoribosyl-N-formylglycinamide. 10-Formyltetrahydrofolate + 5'-Phosphoribosylglycinamide <=> Tetrahydrofolate + 5'-Phosphoribosyl-N-formylglycinamide (R04325, EC 2.1.2.2). Catalysed by phosphoribosylglycinamide formyltransferase 1: MPTP_1351.
4) 5'-Phosphoribosyl-N-formylglycinamide <=> 2-(Formamido)-N1-(5'-phosphoribosyl)acetamidine. ATP + 5'-Phosphoribosyl-N-formylglycinamide + L-Glutamine + H2O <=> ADP + Orthophosphate + 2-(Formamido)-N1-(5'-phosphoribosyl)acetamidine + L-Glutamate (R04463, EC 6.3.5.3). Catalysed by phosphoribosylformylglycinamidine synthase subunit PurS: MPTP_1356; phosphoribosylformylglycinamidine synthase subunit PurQ / glutaminase: MPTP_1355; phosphoribosylformylglycinamidine synthase subunit PurL: MPTP_1354.
5) 2-(Formamido)-N1-(5'-phosphoribosyl)acetamidine <=> Aminoimidazole ribotide. ATP + 2-(Formamido)-N1-(5'-phosphoribosyl)acetamidine <=> ADP + Orthophosphate + Aminoimidazole ribotide (R04208, EC 6.3.3.1). Catalysed by phosphoribosylformylglycinamidine cyclo-ligase: MPTP_1352.
6) Aminoimidazole ribotide <=> 5-Carboxyamino-1-(5-phospho-D-ribosyl)imidazole. ATP + Aminoimidazole ribotide + HCO3- <=> ADP + Orthophosphate + 5-Carboxyamino-1-(5-phospho-D-ribosyl)imidazole (R07404, EC 6.3.4.18). Catalysed by 5-(carboxyamino)imidazole ribonucleotide synthase: MPTP_1361.
7) 5-Carboxyamino-1-(5-phospho-D-ribosyl)imidazole <=> 1-(5-Phospho-D-ribosyl)-5-amino-4-imidazolecarboxylate (R07405, EC 5.4.99.18). Catalysed by 5-(carboxyamino)imidazole ribonucleotide mutase: MPTP_1362.
8) 1-(5-Phospho-D-ribosyl)-5-amino-4-imidazolecarboxylate <=> 1-(5'-Phosphoribosyl)-5-amino-4-(N-succinocarboxamide)-imidazole. ATP + 1-(5-Phospho-D-ribosyl)-5-amino-4-imidazolecarboxylate + L-Aspartate <=> ADP + Orthophosphate + 1-(5'-Phosphoribosyl)-5-amino-4-(N-succinocarboxamide)-imidazole (R04591, EC 6.3.2.6). Catalysed by phosphoribosylaminoimidazole-succinocarboxamide synthase: MPTP_1358.
9) 1-(5'-Phosphoribosyl)-5-amino-4-(N-succinocarboxamide)-imidazole <=> 1-(5'-Phosphoribosyl)-5-amino-4-imidazolecarboxamide. 1-(5'-Phosphoribosyl)-5-amino-4-(N-succinocarboxamide)-imidazole <=> Fumarate + 1-(5'-Phosphoribosyl)-5-amino-4-imidazolecarboxamide (R04559, EC 4.3.2.2). Catalysed by adenylosuccinate lyase: MPTP_1360.
10) 1-(5'-Phosphoribosyl)-5-amino-4-imidazolecarboxamide <=> 1-(5'-Phosphoribosyl)-5-formamido-4-imidazolecarboxamide. 10-Formyltetrahydrofolate + 1-(5'-Phosphoribosyl)-5-amino-4-imidazolecarboxamide <=> Tetrahydrofolate + 1-(5'-Phosphoribosyl)-5-formamido-4-imidazolecarboxamide (R04560, EC 2.1.2.3). Catalysed by phosphoribosylaminoimidazolecarboxamide formyltransferase / IMP cyclohydrolase: MPTP_1350.
11) 1-(5'-Phosphoribosyl)-5-formamido-4-imidazolecarboxamide <=> IMP. IMP + H2O <=> 1-(5'-Phosphoribosyl)-5-formamido-4-imidazolecarboxamide (R01127, EC 3.5.4.10). Catalysed by phosphoribosylaminoimidazolecarboxamide formyltransferase / IMP cyclohydrolase: MPTP_1350.

## Glycolysis (Embden-Meyerhof pathway), glucose => pyruvate (module M00001, complete in this genome)
1) alpha-D-Glucose <=> alpha-D-Glucose 6-phosphate. ATP + alpha-D-Glucose <=> ADP + alpha-D-Glucose 6-phosphate (R01786, EC 2.7.1.2). Catalysed by glucokinase: MPTP_0603.
2) alpha-D-Glucose 6-phosphate <=> D-Fructose 6-phosphate (R13199, EC 5.3.1.9). Catalysed by glucose-6-phosphate isomerase: MPTP_0996.
3) D-Fructose 6-phosphate <=> D-Fructose 1,6-bisphosphate. ATP + D-Fructose 6-phosphate <=> ADP + D-Fructose 1,6-bisphosphate (R00756, EC 2.7.1.11). Catalysed by 6-phosphofructokinase 1: MPTP_1341.
4) D-Fructose 1,6-bisphosphate <=> Glycerone phosphate + D-Glyceraldehyde 3-phosphate (R01068, EC 4.1.2.13). Catalysed by fructose-bisphosphate aldolase, class II: MPTP_1206.
5) Glycerone phosphate <=> D-Glyceraldehyde 3-phosphate. D-Glyceraldehyde 3-phosphate <=> Glycerone phosphate (R01015, EC 5.3.1.1). Catalysed by triosephosphate isomerase (TIM): MPTP_0880.
6) D-Glyceraldehyde 3-phosphate <=> 3-Phospho-D-glyceroyl phosphate. D-Glyceraldehyde 3-phosphate + Orthophosphate + NAD+ <=> 3-Phospho-D-glyceroyl phosphate + NADH + H+ (R01061, EC 1.2.1.12). Catalysed by glyceraldehyde 3-phosphate dehydrogenase (phosphorylating): MPTP_0878, MPTP_1142.
7) 3-Phospho-D-glyceroyl phosphate <=> 3-Phospho-D-glycerate. ATP + 3-Phospho-D-glycerate <=> ADP + 3-Phospho-D-glyceroyl phosphate (R01512, EC 2.7.2.3). Catalysed by phosphoglycerate kinase: MPTP_0879.
8) 3-Phospho-D-glycerate <=> 2-Phospho-D-glycerate. 2-Phospho-D-glycerate <=> 3-Phospho-D-glycerate (R01518, EC 5.4.2.11). Catalysed by 2,3-bisphosphoglycerate-dependent phosphoglycerate mutase: MPTP_0235.
9) 2-Phospho-D-glycerate <=> Phosphoenolpyruvate. 2-Phospho-D-glycerate <=> Phosphoenolpyruvate + H2O (R00658, EC 4.2.1.11). Catalysed by enolase 1/2/3: MPTP_0881.
10) Phosphoenolpyruvate <=> Pyruvate. ATP + Pyruvate <=> ADP + Phosphoenolpyruvate (R00200, EC 2.7.1.40). Catalysed by pyruvate kinase: MPTP_1340.

## UDP-MurNAc biosynthesis, Fru-6P => UDP-MurNAc (module M00995, complete in this genome)
1) D-Fructose 6-phosphate <=> D-Glucosamine 6-phosphate. L-Glutamine + D-Fructose 6-phosphate <=> L-Glutamate + D-Glucosamine 6-phosphate (R00768, EC 2.6.1.16). Catalysed by glutamine---fructose-6-phosphate transaminase (isomerizing): MPTP_0841.
2) D-Glucosamine 6-phosphate <=> alpha-D-Glucosamine 1-phosphate. alpha-D-Glucosamine 1-phosphate <=> D-Glucosamine 6-phosphate (R02060, EC 5.4.2.10). Catalysed by phosphoglucosamine mutase: MPTP_0837.
3) alpha-D-Glucosamine 1-phosphate <=> N-Acetyl-alpha-D-glucosamine 1-phosphate. Acetyl-CoA + alpha-D-Glucosamine 1-phosphate <=> CoA + N-Acetyl-alpha-D-glucosamine 1-phosphate (R05332, EC 2.3.1.157). Catalysed by bifunctional UDP-N-acetylglucosamine pyrophosphorylase / glucosamine-1-phosphate N-acetyltransferase: MPTP_0112.
4) N-Acetyl-alpha-D-glucosamine 1-phosphate <=> UDP-N-acetyl-alpha-D-glucosamine. UTP + N-Acetyl-alpha-D-glucosamine 1-phosphate <=> Diphosphate + UDP-N-acetyl-alpha-D-glucosamine (R00416, EC 2.7.7.23). Catalysed by bifunctional UDP-N-acetylglucosamine pyrophosphorylase / glucosamine-1-phosphate N-acetyltransferase: MPTP_0112.
5) UDP-N-acetyl-alpha-D-glucosamine <=> UDP-N-acetyl-3-(1-carboxyvinyl)-D-glucosamine. Phosphoenolpyruvate + UDP-N-acetyl-alpha-D-glucosamine <=> UDP-N-acetyl-3-(1-carboxyvinyl)-D-glucosamine + Orthophosphate (R00660, EC 2.5.1.7). Catalysed by UDP-N-acetylglucosamine 1-carboxyvinyltransferase: MPTP_1205, MPTP_1562.
6) UDP-N-acetyl-3-(1-carboxyvinyl)-D-glucosamine <=> UDP-N-acetylmuramate. UDP-N-acetylmuramate + NAD+ <=> UDP-N-acetyl-3-(1-carboxyvinyl)-D-glucosamine + NADH + H+ (R03191, EC 1.3.1.98). Catalysed by UDP-N-acetylmuramate dehydrogenase: MPTP_1768. Alternatively: UDP-N-acetylmuramate + NADP+ <=> UDP-N-acetyl-3-(1-carboxyvinyl)-D-glucosamine + NADPH + H+ (R03192, EC 1.3.1.98). Catalysed by UDP-N-acetylmuramate dehydrogenase: MPTP_1768.

## Pentose phosphate pathway, oxidative phase, glucose-6P => ribulose-5P (module M00006, complete in this genome)
1) beta-D-Glucose 6-phosphate <=> D-Glucono-1,5-lactone 6-phosphate. beta-D-Glucose 6-phosphate + NADP+ <=> D-Glucono-1,5-lactone 6-phosphate + NADPH + H+ (R02736, EC 1.1.1.363, 1.1.1.49). Catalysed by glucose-6-phosphate 1-dehydrogenase: MPTP_0781. Alternatively: beta-D-Glucose 6-phosphate + NAD+ <=> D-Glucono-1,5-lactone 6-phosphate + NADH + H+ (R10907, EC 1.1.1.363). Catalysed by glucose-6-phosphate 1-dehydrogenase: MPTP_0781.
2) D-Glucono-1,5-lactone 6-phosphate <=> 6-Phospho-D-gluconate. D-Glucono-1,5-lactone 6-phosphate + H2O <=> 6-Phospho-D-gluconate (R02035, EC 3.1.1.31). Catalysed by 6-phosphogluconolactonase: MPTP_0891.
3) 6-Phospho-D-gluconate <=> D-Ribulose 5-phosphate. 6-Phospho-D-gluconate + NADP+ <=> D-Ribulose 5-phosphate + CO2 + NADPH + H+ (R01528, EC 1.1.1.44). Catalysed by 6-phosphogluconate dehydrogenase: MPTP_1337. Alternatively: 6-Phospho-D-gluconate + NAD+ <=> D-Ribulose 5-phosphate + CO2 + NADH + H+ (R10221, EC 1.1.1.343). Catalysed by 6-phosphogluconate dehydrogenase: MPTP_1337.

## NAD biosynthesis, aspartate => quinolinate => NAD (module M00115, complete in this genome)
1) L-Aspartate <=> Iminoaspartate. L-Aspartate + Oxygen <=> Iminoaspartate + Hydrogen peroxide (R00481, EC 1.4.3.16). Catalysed by L-aspartate oxidase: MPTP_0899.
2) Iminoaspartate <=> Quinolinate. Quinolinate + 2 H2O + Orthophosphate <=> Iminoaspartate + Glycerone phosphate (R04292, EC 2.5.1.72). Catalysed by quinolinate synthase: MPTP_0902.
3) Quinolinate <=> Nicotinate D-ribonucleotide. Nicotinate D-ribonucleotide + Diphosphate + CO2 <=> Quinolinate + 5-Phospho-alpha-D-ribose 1-diphosphate (R03348, EC 2.4.2.19). Catalysed by nicotinate-nucleotide pyrophosphorylase (carboxylating): MPTP_0901.
4) Nicotinate D-ribonucleotide <=> Deamino-NAD+. ATP + Nicotinate D-ribonucleotide <=> Diphosphate + Deamino-NAD+ (R03005, EC 2.7.7.18). Catalysed by nicotinate-nucleotide adenylyltransferase: MPTP_0583.
5) Deamino-NAD+ <=> NAD+. ATP + Deamino-NAD+ + Ammonia <=> AMP + Diphosphate + NAD+ (R00189, EC 6.3.1.5). Catalysed by NAD+ synthase: MPTP_1580.

## C1-unit interconversion, prokaryotes (module M00140, complete in this genome)
1) Tetrahydrofolate <=> 5,10-Methylenetetrahydrofolate. 5,10-Methylenetetrahydrofolate + Glycine + H2O <=> Tetrahydrofolate + L-Serine (R00945, EC 2.1.2.1). Catalysed by glycine hydroxymethyltransferase: MPTP_1543.
2) 5,10-Methylenetetrahydrofolate <=> 5,10-Methenyltetrahydrofolate. 5,10-Methylenetetrahydrofolate + NADP+ <=> 5,10-Methenyltetrahydrofolate + NADPH (R01220, EC 1.5.1.5). Catalysed by methylenetetrahydrofolate dehydrogenase (NADP+) / methenyltetrahydrofolate cyclohydrolase: MPTP_0756.
3) 5,10-Methenyltetrahydrofolate <=> 10-Formyltetrahydrofolate. 5,10-Methenyltetrahydrofolate + H2O <=> 10-Formyltetrahydrofolate + H+ (R01655, EC 3.5.4.9). Catalysed by methylenetetrahydrofolate dehydrogenase (NADP+) / methenyltetrahydrofolate cyclohydrolase: MPTP_0756.
4) 10-Formyltetrahydrofolate <=> Tetrahydrofolate. Tetrahydrofolate + Formate + ATP <=> ADP + Orthophosphate + 10-Formyltetrahydrofolate (R00943, EC 6.3.4.3). Catalysed by formate--tetrahydrofolate ligase: MPTP_1168.

## Coenzyme A biosynthesis, pantothenate => CoA (module M00120, complete in this genome)
1) Pantothenate <=> D-4'-Phosphopantothenate. ATP + Pantothenate <=> ADP + D-4'-Phosphopantothenate (R03018, EC 2.7.1.33). Catalysed by type I pantothenate kinase: MPTP_0224.
2) D-4'-Phosphopantothenate <=> (R)-4'-Phosphopantothenoyl-L-cysteine. CTP + D-4'-Phosphopantothenate + L-Cysteine <=> CMP + Diphosphate + (R)-4'-Phosphopantothenoyl-L-cysteine (R04231, EC 6.3.2.5). Catalysed by phosphopantothenate---cysteine ligase (CTP): MPTP_1599.
3) (R)-4'-Phosphopantothenoyl-L-cysteine <=> Pantetheine 4'-phosphate. (R)-4'-Phosphopantothenoyl-L-cysteine <=> Pantetheine 4'-phosphate + CO2 (R03269, EC 4.1.1.36). Catalysed by phosphopantothenoylcysteine decarboxylase: MPTP_1600.
4) Pantetheine 4'-phosphate <=> Dephospho-CoA. ATP + Pantetheine 4'-phosphate <=> Diphosphate + Dephospho-CoA (R03035, EC 2.7.7.3). Catalysed by pantetheine-phosphate adenylyltransferase: MPTP_1254.
5) Dephospho-CoA <=> CoA. ATP + Dephospho-CoA <=> ADP + CoA (R00130, EC 2.7.1.24). Catalysed by dephospho-CoA kinase: MPTP_1617.

## Galactose degradation, Leloir pathway, galactose => alpha-D-glucose-1P (module M00632, complete in this genome)
1) D-Galactose <=> alpha-D-Galactose (R10619, EC 5.1.3.3). Catalysed by aldose 1-epimerase: MPTP_1201.
2) alpha-D-Galactose <=> alpha-D-Galactose 1-phosphate. ATP + alpha-D-Galactose <=> ADP + alpha-D-Galactose 1-phosphate (R01092, EC 2.7.1.6). Catalysed by galactokinase: MPTP_0607.
3) alpha-D-Galactose 1-phosphate + UDP-glucose <=> UDP-alpha-D-galactose + D-Glucose 1-phosphate. UDP-glucose + alpha-D-Galactose 1-phosphate <=> D-Glucose 1-phosphate + UDP-alpha-D-galactose (R00955, EC 2.7.7.12). Catalysed by UDPglucose--hexose-1-phosphate uridylyltransferase: MPTP_0609.
4) UDP-alpha-D-galactose <=> UDP-glucose. UDP-glucose <=> UDP-alpha-D-galactose (R00291, EC 5.1.3.2). Catalysed by UDP-glucose 4-epimerase: MPTP_0608, MPTP_0827.

## Fatty acid biosynthesis, initiation (module M00082, complete in this genome)
1) Acetyl-CoA <=> Malonyl-CoA. ATP + Acetyl-CoA + HCO3- <=> ADP + Orthophosphate + Malonyl-CoA (R00742, EC 6.4.1.2). Catalysed by acetyl-CoA carboxylase, biotin carboxylase subunit: MPTP_0576; acetyl-CoA carboxylase carboxyl transferase subunit alpha: MPTP_0578; acetyl-CoA carboxylase carboxyl transferase subunit beta: MPTP_0577; acetyl-CoA carboxylase biotin carboxyl carrier protein: MPTP_0574.
2) Malonyl-CoA <=> Malonyl-[acyl-carrier protein]. Malonyl-CoA + Acyl-carrier protein <=> CoA + Malonyl-[acyl-carrier protein] (R01626, EC 2.3.1.39). Catalysed by [acyl-carrier-protein] S-malonyltransferase: MPTP_0571.
3) From the substrate of step 1: Acetyl-CoA <=> Acetyl-[acyl-carrier protein]. Reaction R01624. No gene is listed for this step.
4) Acetyl-[acyl-carrier protein] + Malonyl-[acyl-carrier protein] <=> Acetoacetyl-[acp]. Reaction R04355 (MPTP_0110, MPTP_0573), as in step 1 of module M00083.
* Alternative to steps 3-4: Acetyl-CoA + Malonyl-[acyl-carrier protein] <=> Acetoacetyl-[acp]. Acetyl-CoA + Malonyl-[acyl-carrier protein] <=> Acetoacetyl-[acp] + CoA + CO2 (R10707, EC 2.3.1.180). Catalysed by 3-oxoacyl-[acyl-carrier-protein] synthase III: MPTP_0569.

## Pyruvate oxidation, pyruvate => acetyl-CoA (module M00307, complete in this genome)
1) Pyruvate + Thiamin diphosphate => 2-(alpha-Hydroxyethyl)thiamine diphosphate. Pyruvate + Thiamin diphosphate <=> 2-(alpha-Hydroxyethyl)thiamine diphosphate + CO2 (R00014, EC 1.2.4.1). Catalysed by pyruvate dehydrogenase E1 component subunit alpha: MPTP_0945; pyruvate dehydrogenase E1 component subunit beta: MPTP_0946.
2) 2-(alpha-Hydroxyethyl)thiamine diphosphate + Enzyme N6-(lipoyl)lysine <=> [Dihydrolipoyllysine-residue acetyltransferase] S-acetyldihydrolipoyllysine + Thiamin diphosphate (R03270, EC 1.2.4.1). Catalysed by pyruvate dehydrogenase E1 component subunit alpha: MPTP_0945; pyruvate dehydrogenase E1 component subunit beta: MPTP_0946.
3) [Dihydrolipoyllysine-residue acetyltransferase] S-acetyldihydrolipoyllysine => Acetyl-CoA + Enzyme N6-(dihydrolipoyl)lysine. Acetyl-CoA + Enzyme N6-(dihydrolipoyl)lysine <=> CoA + [Dihydrolipoyllysine-residue acetyltransferase] S-acetyldihydrolipoyllysine (R02569, EC 2.3.1.12). Catalysed by pyruvate dehydrogenase E2 component (dihydrolipoyllysine-residue acetyltransferase): MPTP_0947.
* Alternative to steps 1-3: Pyruvate <=> Acetyl-CoA. Pyruvate + CoA + NAD+ <=> Acetyl-CoA + CO2 + NADH + H+ (R00209, EC 1.2.1.104). Catalysed by pyruvate dehydrogenase E1 component subunit alpha: MPTP_0945; pyruvate dehydrogenase E1 component subunit beta: MPTP_0946; dihydrolipoyl dehydrogenase: MPTP_0948; pyruvate dehydrogenase E2 component (dihydrolipoyllysine-residue acetyltransferase): MPTP_0947. Alternatively: 2 Reduced ferredoxin + Acetyl-CoA + CO2 + 2 H+ <=> 2 Oxidized ferredoxin + Pyruvate + CoA (R01196, EC 1.2.7.1). Catalysed by pyruvate-ferredoxin/flavodoxin oxidoreductase: MPTP_0833. Alternatively: Pyruvate + CoA + Oxidized flavodoxin <=> Acetyl-CoA + CO2 + Reduced flavodoxin (R10866, EC 1.2.8.1). Catalysed by pyruvate-ferredoxin/flavodoxin oxidoreductase: MPTP_0833.
4) Enzyme N6-(dihydrolipoyl)lysine <=> Enzyme N6-(lipoyl)lysine. Enzyme N6-(dihydrolipoyl)lysine + NAD+ <=> Enzyme N6-(lipoyl)lysine + NADH + H+ (R07618, EC 1.8.1.4). Catalysed by dihydrolipoyl dehydrogenase: MPTP_0948.

## dTDP-L-Rha biosynthesis, Glc-1P => dTDP-L-Rha (module M00793, complete in this genome)
1) D-Glucose 1-phosphate <=> dTDP-glucose. dTTP + D-Glucose 1-phosphate <=> Diphosphate + dTDP-glucose (R02328, EC 2.7.7.24). Catalysed by glucose-1-phosphate thymidylyltransferase: MPTP_0802.
2) dTDP-glucose <=> dTDP-4-oxo-6-deoxy-D-glucose. dTDP-glucose <=> dTDP-4-oxo-6-deoxy-D-glucose + H2O (R06513, EC 4.2.1.46). Catalysed by dTDP-glucose 4,6-dehydratase: MPTP_0804.
3) dTDP-4-oxo-6-deoxy-D-glucose <=> dTDP-4-dehydro-beta-L-rhamnose (R06514, EC 5.1.3.13). Catalysed by dTDP-4-dehydrorhamnose 3,5-epimerase: MPTP_0803.
4) dTDP-4-dehydro-beta-L-rhamnose <=> dTDP-L-rhamnose. dTDP-L-rhamnose + NADP+ <=> dTDP-4-dehydro-beta-L-rhamnose + NADPH + H+ (R02777, EC 1.1.1.133). Catalysed by dTDP-4-dehydrorhamnose reductase: MPTP_0805.

## Thiamine salvage pathway, HMP/HET => TMP (module M00899, complete in this genome)
1) 5-(2-Hydroxyethyl)-4-methylthiazole <=> 4-Methyl-5-(2-phosphooxyethyl)thiazole. ATP + 5-(2-Hydroxyethyl)-4-methylthiazole <=> ADP + 4-Methyl-5-(2-phosphooxyethyl)thiazole (R04448, EC 2.7.1.50). Catalysed by hydroxyethylthiazole kinase: MPTP_0979.
2) New starting compound: 4-Amino-5-hydroxymethyl-2-methylpyrimidine <=> 4-Amino-2-methyl-5-(phosphooxymethyl)pyrimidine. ATP + 4-Amino-5-hydroxymethyl-2-methylpyrimidine <=> ADP + 4-Amino-2-methyl-5-(phosphooxymethyl)pyrimidine (R03471, EC 2.7.1.49). Catalysed by hydroxymethylpyrimidine/phosphomethylpyrimidine kinase: MPTP_0980.
3) 4-Amino-2-methyl-5-(phosphooxymethyl)pyrimidine <=> 4-Amino-5-hydroxymethyl-2-methylpyrimidine diphosphate. ATP + 4-Amino-2-methyl-5-(phosphooxymethyl)pyrimidine <=> ADP + 4-Amino-5-hydroxymethyl-2-methylpyrimidine diphosphate (R04509, EC 2.7.4.7). Catalysed by hydroxymethylpyrimidine/phosphomethylpyrimidine kinase: MPTP_0980.
4) 4-Amino-5-hydroxymethyl-2-methylpyrimidine diphosphate + 4-Methyl-5-(2-phosphooxyethyl)thiazole <=> Thiamin monophosphate. 4-Amino-5-hydroxymethyl-2-methylpyrimidine diphosphate + 4-Methyl-5-(2-phosphooxyethyl)thiazole <=> Diphosphate + Thiamin monophosphate (R03223, EC 2.5.1.3). Catalysed by thiamine-phosphate pyrophosphorylase: MPTP_0981.

## C10-C20 isoprenoid biosynthesis, bacteria (module M00364, complete in this genome)
1) Dimethylallyl diphosphate + Isopentenyl diphosphate <=> Geranyl diphosphate. Dimethylallyl diphosphate + Isopentenyl diphosphate <=> Diphosphate + Geranyl diphosphate (R01658, EC 2.5.1.1). Catalysed by geranylgeranyl diphosphate synthase, type II: MPTP_0759.
